Lactobacillus fermentum strain 222 (Tjmoutinho/Lactobacillus): Pentose phosphate pathway
Organism: Limosilactobacillus fermentum
15 reactions and 23 genes.
The model file names no subsystems; reactions are grouped by the subsystem or pathway that their identifiers have in BiGG, VMH, KEGG or MetaCyc, so a group may be only a fragment of its pathway.

reaction | equation | compartment | EC | gene rule | PMID
ATP:D-ribose 5-phosphotransferase | ATP + D-Ribose <-> ADP + H+ + ribose-5-phosphate | cytosol | 2.7.1.15 | 1613__SBML_DOT$SBML_DOT__peg_._1279 or 1613__SBML_DOT$SBML_DOT__peg_._1630 or 1613__SBML_DOT$SBML_DOT__peg_._1634 or 1613__SBML_DOT$SBML_DOT__peg_._828 | -
ATP:D-ribose-5-phosphate diphosphotransferase | ATP + ribose-5-phosphate <-> AMP + H+ + PRPP | cytosol | 2.7.6.1 | 1613__SBML_DOT$SBML_DOT__peg_._1373 or 1613__SBML_DOT$SBML_DOT__peg_._1889 | -
Sedoheptulose-7-phosphate:D-glyceraldehyde-3-phosphate glycolaldehyde transferase | Glyceraldehyde3-phosphate + Sedoheptulose7-phosphate <-> ribose-5-phosphate + D-Xylulose5-phosphate | cytosol | 2.2.1.1 | 1613__SBML_DOT$SBML_DOT__peg_._1317 or 1613__SBML_DOT$SBML_DOT__peg_._1320 | -
D-Ribose 1,5-phosphomutase | Ribose 1-phosphate <-> ribose-5-phosphate | cytosol | 5.4.2.2, 5.4.2.7 | 1613__SBML_DOT$SBML_DOT__peg_._104 | -
D-Ribulose-5-phosphate 3-epimerase | D-Ribulose5-phosphate <-> D-Xylulose5-phosphate | cytosol | 5.1.3.1 | 1613__SBML_DOT$SBML_DOT__peg_._1643 or 1613__SBML_DOT$SBML_DOT__peg_._173 | -
D-Xylulose 5-phosphate D-glyceraldehyde-3-phosphate-lyase (adding phosphate; acetyl-phosphate-forming) | Phosphate + D-Xylulose5-phosphate -> H2O + Glyceraldehyde3-phosphate + Acetylphosphate | cytosol | 4.1.2.22, 4.1.2.9 | 1613__SBML_DOT$SBML_DOT__peg_._1625 | -
sedoheptulose-7-phosphate:D-glyceraldehyde-3-phosphate glyceronetransferase | Glyceraldehyde3-phosphate + Sedoheptulose7-phosphate <-> D-fructose-6-phosphate + D-Erythrose4-phosphate | cytosol | 2.2.1.2 | 1613__SBML_DOT$SBML_DOT__peg_._1318 | -
2-deoxy-D-ribose-5-phosphate acetaldehyde-lyase (D-glyceraldehyde-3-phosphate-forming) | deoxyribose-5-phosphate <-> Acetaldehyde + Glyceraldehyde3-phosphate | cytosol | 4.1.2.4 | 1613__SBML_DOT$SBML_DOT__peg_._1632 | -
ATP:2-dehydro-3-deoxy-D-gluconate 6-phosphotransferase | ATP + 2-keto-3-deoxygluconate <-> ADP + H+ + 2-Keto-3-deoxy-6-phosphogluconate | cytosol | 2.7.1.178, 2.7.1.45 | 1613__SBML_DOT$SBML_DOT__peg_._1692 or 1613__SBML_DOT$SBML_DOT__peg_._1694 | -
ATP:(R)-glycerate 2-phosphotransferase | ATP + Glycerate <-> ADP + H+ + 2-Phospho-D-glycerate | cytosol | 2.7.1.-, 2.7.1.165, 2.7.1.31 | 1613__SBML_DOT$SBML_DOT__peg_._338 | -
Deoxyribokinase | ADP + H+ + deoxyribose-5-phosphate <-> ATP + Thyminose | cytosol | 2.7.1.15 | 1613__SBML_DOT$SBML_DOT__peg_._1279 or 1613__SBML_DOT$SBML_DOT__peg_._1630 or 1613__SBML_DOT$SBML_DOT__peg_._1634 or 1613__SBML_DOT$SBML_DOT__peg_._828 | -
ATP:D-Gluconate 6-phosphotransferase | ATP + GLCN <-> ADP + H+ + 6-Phospho-D-gluconate | cytosol | 2.7.1.12 | 1613__SBML_DOT$SBML_DOT__peg_._988 or 1613__SBML_DOT$SBML_DOT__peg_._988 | -
6-Phospho-D-gluconate:NADP+ 2-oxidoreductase (decarboxylating) | NADP + 6-Phospho-D-gluconate -> NADPH + CO2 + D-Ribulose5-phosphate | cytosol | 1.1.1.351, 1.1.1.44 | 1613__SBML_DOT$SBML_DOT__peg_._9 | -
beta-D-Glucose-6-phosphate:NADP+ 1-oxoreductase | NADP + beta-D-Glucose 6-phosphate <-> NADPH + H+ + 6-phospho-D-glucono-1-5-lactone | cytosol | 1.1.1.49 | 1613__SBML_DOT$SBML_DOT__peg_._8 | -
6-Phospho-D-glucono-1,5-lactone lactonohydrolase | H2O + 6-phospho-D-glucono-1-5-lactone -> H+ + 6-Phospho-D-gluconate | cytosol | 3.1.1.31 | 1613__SBML_DOT$SBML_DOT__peg_._1405 or 1613__SBML_DOT$SBML_DOT__peg_._762 or 1613__SBML_DOT$SBML_DOT__peg_._763 | -